Thiamine metabolism in Lacticaseibacillus casei
Subsystem of Lactobacillus casei strain P1 (Tjmoutinho/Lactobacillus), a genome-scale metabolic model of Lacticaseibacillus casei. It holds 7 reactions and 8 genes.
The model file names no subsystems; reactions are grouped by the subsystem or pathway that their identifiers have in BiGG, VMH, KEGG or MetaCyc, so a group may be only a fragment of its pathway.

reaction | equation | compartment | EC | gene rule | PMID
ATP:thiamine diphosphotransferase | ATP + Thiamin <=> AMP + TPP + H+ | cytosol | 2.7.6.2 | 1582__SBML_DOTiSBML_DOT__peg_._2314 | -
ATP:thiamin-phosphate phosphotransferase | ATP + H+ + Thiamine phosphate <=> ADP + TPP | cytosol | 2.7.4.16 | 1582__SBML_DOTiSBML_DOT__peg_._40 | -
Thiamin hydrolase | H2O + Thiamin => H+ + Toxopyrimidine + 4-Methyl-5--2-hydroxyethyl-thiazole | cytosol | 3.5.99.2 | 1582__SBML_DOTiSBML_DOT__peg_._3056 or 1582__SBML_DOTiSBML_DOT__peg_._483 | -
ATP:4-amino-5-hydroxymethyl-2-methylpyrimidine 5-phosphotransferase | ATP + Toxopyrimidine <=> ADP + H+ + 4-Amino-5-phosphomethyl-2-methylpyrimidine | cytosol | 2.7.1.49 | 1582__SBML_DOTiSBML_DOT__peg_._1206 or 1582__SBML_DOTiSBML_DOT__peg_._3052 | -
ATP:4-amino-2-methyl-5-phosphomethylpyrimidine phosphotransferase | ATP + H+ + 4-Amino-5-phosphomethyl-2-methylpyrimidine <=> ADP + 4-Amino-2-methyl-5-diphosphomethylpyrimidine | cytosol | 2.7.4.7 | 1582__SBML_DOTiSBML_DOT__peg_._1206 or 1582__SBML_DOTiSBML_DOT__peg_._3052 | -
2-methyl-4-amino-5-hydroxymethylpyrimidine-diphosphate:4-methyl-5-(2-phosphoethyl)-thiazole 2-methyl-4-aminopyridine-5-methenyltransferase | 4-Methyl-5--2-phosphoethyl-thiazole + 4-Amino-2-methyl-5-diphosphomethylpyrimidine <=> PPi + Thiamine phosphate | cytosol | 2.5.1.3 | 1582__SBML_DOTiSBML_DOT__peg_._3053 | -
ATP:4-methyl-5-(2-hydroxyethyl)-thiazole 2-phosphotransferase | ATP + 4-Methyl-5--2-hydroxyethyl-thiazole <=> ADP + H+ + 4-Methyl-5--2-phosphoethyl-thiazole | cytosol | 2.7.1.50 | 1582__SBML_DOTiSBML_DOT__peg_._3054 | -

Genes: 1582__SBML_DOTiSBML_DOT__peg_._3053, 1582__SBML_DOTiSBML_DOT__peg_._1206, 1582__SBML_DOTiSBML_DOT__peg_._3052, 1582__SBML_DOTiSBML_DOT__peg_._2314, 1582__SBML_DOTiSBML_DOT__peg_._3056, 1582__SBML_DOTiSBML_DOT__peg_._483, 1582__SBML_DOTiSBML_DOT__peg_._3054, 1582__SBML_DOTiSBML_DOT__peg_._40